Butanoate metabolism - Klebsiella pneumoniae PMK1
KEGG pathway kpx00650
Organism: Klebsiella pneumoniae PMK1 (Prokaryotes > Bacteria > Enterobacteria > Klebsiella)
The steps and any description are KEGG's general ones. This genome's genes are matched to them by orthology.
Class: Metabolism > Carbohydrate metabolism

GABA (gamma-Aminobutyrate) shunt (module M00027, partly present)
1. L-Glutamate => 4-Aminobutanoate. Reaction R00261. No gene is listed for this step.
2. 4-Aminobutanoate <=> Succinate semialdehyde. 4-Aminobutanoate + 2-Oxoglutarate <=> Succinate semialdehyde + L-Glutamate (R01648, EC 2.6.1.19). Catalysed by 4-aminobutyrate aminotransferase: puuE (PMK1_01327); 4-aminobutyrate aminotransferase / (S)-3-amino-2-methylpropionate transaminase / 5-aminovalerate transaminase: gabT (PMK1_02560).
3. Succinate semialdehyde => Succinate. Succinate semialdehyde + NAD+ + H2O <=> Succinate + NADH + H+ (R00713, EC 1.2.1.16, 1.2.1.24). Catalysed by succinate-semialdehyde dehydrogenase / glutarate-semialdehyde dehydrogenase: sad_1 (PMK1_02228), gabD_1 (PMK1_02561), gabD_2 (PMK1_03352); succinate-semialdehyde dehydrogenase: sad_2 (PMK1_03964). Alternatively: Succinate semialdehyde + NADP+ + H2O <=> Succinate + NADPH + H+ (R00714, EC 1.2.1.16, 1.2.1.79). Catalysed by succinate-semialdehyde dehydrogenase / glutarate-semialdehyde dehydrogenase: sad_1, gabD_1, gabD_2; succinate-semialdehyde dehydrogenase: sad_2.

Further reactions
Acetyl-CoA <=> Acetoacetyl-CoA. 2 Acetyl-CoA <=> CoA + Acetoacetyl-CoA (R00238, EC 2.3.1.9). Catalysed by acetyl-CoA C-acetyltransferase: thlA_1 (PMK1_00750), thlA_2 (PMK1_04026), thlA_3 (PMK1_04416).
Acetoacetate <=> (R)-3-Hydroxybutanoate. (R)-3-Hydroxybutanoate + NAD+ <=> Acetoacetate + NADH + H+ (R01361, EC 1.1.1.30). Catalysed by 3-hydroxybutyrate dehydrogenase: bdhA (PMK1_04419).
Acetoacetate <=> Acetoacetyl-CoA. Succinyl-CoA + Acetoacetate <=> Succinate + Acetoacetyl-CoA (R00410, EC 2.8.3.5). Catalysed by 3-oxoacid CoA-transferase subunit A: scoA (PMK1_04414); 3-oxoacid CoA-transferase subunit B: scoB (PMK1_04415).
Succinate <=> Fumarate. Quinone + Succinate <=> Hydroquinone + Fumarate (R02164, EC 1.3.5.1). Catalysed by succinate dehydrogenase flavoprotein subunit: sdhA (PMK1_03066); succinate dehydrogenase iron-sulfur subunit: sdhB (PMK1_03067); succinate dehydrogenase cytochrome b subunit: sdhC (PMK1_03064); succinate dehydrogenase membrane anchor subunit: sdhD (PMK1_03065); succinate dehydrogenase flavoprotein subunit: frdA (PMK1_02023); succinate dehydrogenase iron-sulfur subunit: frdB (PMK1_02022); succinate dehydrogenase subunit C: frdC (PMK1_02021); succinate dehydrogenase subunit D: frdD (PMK1_02020).
(R)-Malate <=> Pyruvate. (R)-Malate + NAD+ <=> Pyruvate + CO2 + NADH + H+ (R00215, EC 1.1.1.83). Catalysed by tartrate dehydrogenase/decarboxylase / D-malate dehydrogenase: dmlA (PMK1_03355), ttuC' (PMK1_03636).
Pyruvate => Acetyl-CoA. Acetyl-CoA + Formate <=> CoA + Pyruvate (R00212, EC 2.3.1.54). Catalysed by formate C-acetyltransferase: pflB (PMK1_03267), tdcE (PMK1_04653).
Pyruvate => (S)-2-Acetolactate. (S)-2-Acetolactate + CO2 <=> 2 Pyruvate (R00226, EC 2.2.1.6). Catalysed by acetolactate synthase I/II/III large subunit: ilvI_1 (PMK1_00565), ilvB (PMK1_01580), ilvG (PMK1_01754), ilvI_2 (PMK1_02390), budB (PMK1_04422); acetolactate synthase I/III small subunit: ilvN (PMK1_01579), ilvH (PMK1_02391); acetolactate synthase II small subunit: ilvM (PMK1_01755).
(S)-2-Acetolactate => (R)-Acetoin. (S)-2-Acetolactate <=> (R)-Acetoin + CO2 (R02948, EC 4.1.1.5). Catalysed by acetolactate decarboxylase: alsD (PMK1_04421).
(R)-Acetoin <=> (R,R)-Butane-2,3-diol. (R,R)-Butane-2,3-diol + NAD+ <=> (R)-Acetoin + NADH + H+ (R02946, EC 1.1.1.4). Catalysed by meso-butanediol dehydrogenase / (S,S)-butanediol dehydrogenase / diacetyl reductase: fabG_6 (PMK1_02920), budC (PMK1_04423).
Diacetyl => (R)-Acetoin. (R)-Acetoin + NAD+ <=> Diacetyl + NADH + H+ (R02855, EC 1.1.1.303). Catalysed by meso-butanediol dehydrogenase / (S,S)-butanediol dehydrogenase / diacetyl reductase: fabG_6, budC.
Diacetyl => (S)-Acetoin. Diacetyl + NADH + H+ <=> (S)-Acetoin + NAD+ (R09078, EC 1.1.1.304). Catalysed by meso-butanediol dehydrogenase / (S,S)-butanediol dehydrogenase / diacetyl reductase: fabG_6, budC.
(S)-Acetoin <=> (S,S)-Butane-2,3-diol. (S,S)-Butane-2,3-diol + NAD+ <=> (S)-Acetoin + NADH + H+ (R03707, EC 1.1.1.76). Catalysed by meso-butanediol dehydrogenase / (S,S)-butanediol dehydrogenase / diacetyl reductase: fabG_6, budC.
Pyruvate => Acetyl-CoA. 2 Reduced ferredoxin + Acetyl-CoA + CO2 + 2 H+ <=> 2 Oxidized ferredoxin + Pyruvate + CoA (R01196, EC 1.2.7.1). Catalysed by pyruvate-ferredoxin/flavodoxin oxidoreductase: nifJ (PMK1_03773).
Butanal => Butanoyl-CoA. Butanal + CoA + NAD+ <=> Butanoyl-CoA + NADH + H+ (R01172, EC 1.2.1.10). Catalysed by acetaldehyde dehydrogenase / alcohol dehydrogenase: adhE_4 (PMK1_04566); acetaldehyde dehydrogenase: mhpF (PMK1_04482).
Crotonoyl-CoA <=> (S)-3-Hydroxybutanoyl-CoA. (S)-3-Hydroxybutanoyl-CoA <=> Crotonoyl-CoA + H2O (R03026, EC 4.2.1.17). Catalysed by enoyl-CoA hydratase: paaF (PMK1_03792); 3-hydroxyacyl-CoA dehydrogenase / enoyl-CoA hydratase / 3-hydroxybutyryl-CoA epimerase: fadJ (PMK1_00220); 3-hydroxyacyl-CoA dehydrogenase / enoyl-CoA hydratase / 3-hydroxybutyryl-CoA epimerase / enoyl-CoA isomerase: fadB (PMK1_01827).
(S)-3-Hydroxybutanoyl-CoA <=> Acetoacetyl-CoA. (S)-3-Hydroxybutanoyl-CoA + NAD+ <=> Acetoacetyl-CoA + NADH + H+ (R01975, EC 1.1.1.35). Catalysed by 3-hydroxyacyl-CoA dehydrogenase / enoyl-CoA hydratase / 3-hydroxybutyryl-CoA epimerase: fadJ; 3-hydroxyacyl-CoA dehydrogenase / enoyl-CoA hydratase / 3-hydroxybutyryl-CoA epimerase / enoyl-CoA isomerase: fadB.
(S)-3-Hydroxybutanoyl-CoA <=> Acetoacetyl-CoA. (S)-3-Hydroxybutanoyl-CoA + NADP+ <=> Acetoacetyl-CoA + NADPH + H+ (R01976, EC 1.1.1.157). Catalysed by 3-hydroxybutyryl-CoA dehydrogenase: paaH (PMK1_03794), mmgB (PMK1_04417).
(S)-3-Hydroxybutanoyl-CoA <=> (R)-3-Hydroxybutanoyl-CoA (R03276, EC 5.1.2.3). Catalysed by 3-hydroxyacyl-CoA dehydrogenase / enoyl-CoA hydratase / 3-hydroxybutyryl-CoA epimerase: fadJ; 3-hydroxyacyl-CoA dehydrogenase / enoyl-CoA hydratase / 3-hydroxybutyryl-CoA epimerase / enoyl-CoA isomerase: fadB.
Glutaconyl-1-CoA => Crotonoyl-CoA. Glutaconyl-1-CoA <=> Crotonoyl-CoA + CO2 (R03028, EC 1.3.8.6, 7.2.4.5). Catalysed by carboxybiotin decarboxylase: oadB (PMK1_01144).
meso-2,3-Butanediol <=> (R)-Acetoin. meso-2,3-Butanediol + NAD+ <=> (R)-Acetoin + NADH + H+ (R10505, EC 1.1.1.-). Catalysed by meso-butanediol dehydrogenase / (S,S)-butanediol dehydrogenase / diacetyl reductase: fabG_6, budC.
